# Biosynthesis of secondary metabolites - Deinococcus gobiensis (part 2 of 2)
KEGG pathway dgo01110
Organism: Deinococcus gobiensis (Prokaryotes > Bacteria > Deinococcota > Deinococcus)
Genes are placed on KEGG's reference pathway by orthology. The organism may not use every step.

Further reactions:
- Pyruvate <=> Phosphoenolpyruvate. ATP + Pyruvate <=> ADP + Phosphoenolpyruvate (R00200, EC 2.7.1.40). Catalysed by pyruvate kinase: pykF (DGo_CA0004).
- Pyruvate <=> Acetyl-CoA. Pyruvate + CoA + NAD+ <=> Acetyl-CoA + CO2 + NADH + H+ (R00209, EC 1.2.1.104). Catalysed by pyruvate dehydrogenase E1 component subunit alpha: DGo_CA2091; pyruvate dehydrogenase E1 component subunit beta: pdhB (DGo_CA2092); pyruvate dehydrogenase E1 component: aceE (DGo_CA0540); dihydrolipoyl dehydrogenase: DGo_CA0210, lpdA; pyruvate dehydrogenase E2 component (dihydrolipoyllysine-residue acetyltransferase): DGo_CA0541.
- 4-Coumarate <=> 4-Hydroxystyrene. 4-Coumarate <=> 4-Hydroxystyrene + CO2 (R02952, EC 4.1.1.102). Catalysed by flavin prenyltransferase: DGo_CA2794.
- L-Tyrosine <=> 3-(4-Hydroxyphenyl)pyruvate. L-Tyrosine + 2-Oxoglutarate <=> 3-(4-Hydroxyphenyl)pyruvate + L-Glutamate (R00734, EC 2.6.1.1, 2.6.1.9). Catalysed by aspartate aminotransferase: DGo_CA0840; histidinol-phosphate aminotransferase: DGo_CA2952.
- all-trans-Neurosporene <=> beta-Zeacarotene (R04801, EC 5.5.1.19). Catalysed by lycopene beta-cyclase: crtL.
- Isopentenyl diphosphate + Geranyl diphosphate <=> 2-cis,6-trans-Farnesyl diphosphate. Geranyl diphosphate + Isopentenyl diphosphate <=> 2-cis,6-trans-Farnesyl diphosphate + Diphosphate (R08528, EC 2.5.1.68). Catalysed by short-chain Z-isoprenyl diphosphate synthase: uppS (DGo_CA2915).
- Dimethylallyl diphosphate <=> tRNA containing 6-isopentenyladenosine. Dimethylallyl diphosphate + tRNA adenine <=> Diphosphate + tRNA containing 6-isopentenyladenosine (R01122, EC 2.5.1.75). Catalysed by tRNA dimethylallyltransferase: miaA (DGo_CA1725).
- Dimethylallyl diphosphate <=> 1-Hydroxy-2-methyl-2-butenyl 4-diphosphate. Dimethylallyl diphosphate + 2 Oxidized ferredoxin + H2O <=> 1-Hydroxy-2-methyl-2-butenyl 4-diphosphate + 2 Reduced ferredoxin + 2 H+ (R08210, EC 1.17.7.4). Catalysed by 4-hydroxy-3-methylbut-2-en-1-yl diphosphate reductase: lytB.
- Chorismate <=> 3-[(1-Carboxyvinyl)oxy]benzoate. Chorismate <=> 3-[(1-Carboxyvinyl)oxy]benzoate + H2O (R10666, EC 4.2.1.151). Catalysed by chorismate dehydratase: DGo_CA2376.
- 3-[(1-Carboxyvinyl)oxy]benzoate <=> 6-Amino-6-deoxyfutalosine. S-Adenosyl-L-methionine + 3-[(1-Carboxyvinyl)oxy]benzoate + H2O <=> 6-Amino-6-deoxyfutalosine + L-Methionine + HCO3- (R10667, EC 2.5.1.120). Catalysed by aminodeoxyfutalosine synthase: DGo_CA2378.
- Dehypoxanthine futalosine <=> Cyclic dehypoxanthine futalosine. Dehypoxanthine futalosine + S-Adenosyl-L-methionine <=> Cyclic dehypoxanthine futalosine + 5'-Deoxyadenosine + L-Methionine (R08588, EC 1.21.98.1). Catalysed by cyclic dehypoxanthinyl futalosine synthase: DGo_CA0818.
- Cyclic dehypoxanthine futalosine <=> 1,4-Dihydroxy-6-naphthoate. Cyclic dehypoxanthine futalosine <=> 1,4-Dihydroxy-6-naphthoate + Glycerone (R08589, EC 4.1.99.29). Catalysed by 5,8-dihydroxy-2-naphthoate synthase: DGo_CA1103.
- Menaquinone <=> Menaquinol. Menaquinone + H+ + NADH <=> Menaquinol + NAD+ (R02964, EC 1.6.5.2). Catalysed by NAD(P)H dehydrogenase (quinone): DGo_CA1734, DGo_CA1918.
- 6-Amino-6-deoxyfutalosine <=> Futalosine. 6-Amino-6-deoxyfutalosine + H2O <=> Futalosine + Ammonia (R10695, EC 3.5.4.40). Catalysed by aminodeoxyfutalosine deaminase: DGo_CA2345.
- Futalosine <=> Dehypoxanthine futalosine. Futalosine + H2O <=> Dehypoxanthine futalosine + Hypoxanthine (R08587, EC 3.2.2.26). Catalysed by futalosine hydrolase: DGo_CA1229.
- Phylloquinol <=> Phylloquinone. Phylloquinone + NADH + H+ <=> Phylloquinol + NAD+ (R03816, EC 1.6.5.2). Catalysed by NAD(P)H dehydrogenase (quinone): DGo_CA1734, DGo_CA1918.
- Diacetyl <=> (S)-Acetoin. Diacetyl + NADH + H+ <=> (S)-Acetoin + NAD+ (R09078, EC 1.1.1.304). Catalysed by meso-butanediol dehydrogenase / (S,S)-butanediol dehydrogenase / diacetyl reductase: DGo_PA0363.
- L-Valine <=> 3-Methyl-2-oxobutanoic acid. L-Valine + H2O + NAD+ <=> 3-Methyl-2-oxobutanoic acid + Ammonia + NADH + H+ (R01434, EC 1.4.1.9). Catalysed by leucine dehydrogenase: DGo_CA2729.
- L-Isoleucine <=> (S)-3-Methyl-2-oxopentanoic acid. L-Isoleucine + NAD+ + H2O <=> (S)-3-Methyl-2-oxopentanoic acid + Ammonia + NADH + H+ (R02196, EC 1.4.1.9). Catalysed by leucine dehydrogenase: DGo_CA2729.
- 2-Oxoglutarate <=> (R)-2-Hydroxybutane-1,2,4-tricarboxylate. Acetyl-CoA + H2O + 2-Oxoglutarate <=> (R)-2-Hydroxybutane-1,2,4-tricarboxylate + CoA (R00271, EC 2.3.3.14). Catalysed by homocitrate synthase: DGo_CA1416.
- (R)-2-Hydroxybutane-1,2,4-tricarboxylate <=> (Z)-But-1-ene-1,2,4-tricarboxylate. (R)-2-Hydroxybutane-1,2,4-tricarboxylate <=> (Z)-But-1-ene-1,2,4-tricarboxylate + H2O (R03444, EC 4.2.1.114). Catalysed by methanogen homoaconitase large subunit: DGo_CA1306; methanogen homoaconitase small subunit: DGo_CA1308.
- 2-Oxoglutarate <=> Succinyl-CoA. 2-Oxoglutarate + CoA + NAD+ <=> Succinyl-CoA + CO2 + NADH + H+ (R08549, EC 1.2.1.105). Catalysed by 2-oxoglutarate dehydrogenase E1 component: kgd (DGo_CA0117); dihydrolipoyl dehydrogenase: DGo_CA0210, lpdA; 2-oxoglutarate dehydrogenase E2 component (dihydrolipoamide succinyltransferase): sucB (DGo_CA0118).
- L-Glutamate <=> 2-Oxoglutarate. 2 L-Glutamate + NADP+ <=> L-Glutamine + 2-Oxoglutarate + NADPH + H+ (R00114, EC 1.4.1.13). Catalysed by glutamate synthase (NADPH) large chain: DGo_CA0189; glutamate synthase (NADPH) small chain: gltD (DGo_CA0190).
- L-Glutamate <=> L-Glutamyl 5-phosphate. ATP + L-Glutamate <=> ADP + L-Glutamyl 5-phosphate (R00239, EC 2.7.2.11). Catalysed by glutamate 5-kinase: DGo_CA1770.
- L-Glutamate <=> N-Acetyl-L-glutamate. Acetyl-CoA + L-Glutamate <=> CoA + N-Acetyl-L-glutamate (R00259, EC 2.3.1.1). Catalysed by amino-acid N-acetyltransferase: DGo_CA0396, DGo_PB0048; glutamate N-acetyltransferase / amino-acid N-acetyltransferase: argJ (DGo_CA1334).
- N-Acetyl-L-glutamate <=> N-Acetyl-L-glutamate 5-phosphate. ATP + N-Acetyl-L-glutamate <=> ADP + N-Acetyl-L-glutamate 5-phosphate (R02649, EC 2.7.2.8). Catalysed by acetylglutamate kinase: argB (DGo_CA0143).
- Protoporphyrin <=> Magnesium protoporphyrin. ATP + Protoporphyrin + Magnesium cation + H2O <=> ADP + Orthophosphate + Magnesium protoporphyrin + 2 H+ (R03877, EC 6.6.1.1). Catalysed by magnesium chelatase subunit D: DGo_CA0587, DGo_PC0167; magnesium chelatase subunit I: chlI (DGo_CA0331).
- Heme <=> Heme O. Heme + H2O + trans,trans-Farnesyl diphosphate <=> Heme O + Diphosphate (R07411, EC 2.5.1.141). Catalysed by heme o synthase: ctaB (DGo_CA0335).
- Heme O <=> Heme A. Heme O + H2O + 2 Acceptor <=> Heme A + 2 Reduced acceptor (R07412, EC 1.17.99.9). Catalysed by heme a synthase: DGo_CA0334.
- 3-Phospho-D-glycerate <=> 3-Phospho-D-glyceroyl phosphate. ATP + 3-Phospho-D-glycerate <=> ADP + 3-Phospho-D-glyceroyl phosphate (R01512, EC 2.7.2.3). Catalysed by phosphoglycerate kinase: pgk (DGo_CA1560).
- 3-Phospho-D-glycerate <=> 3-Phosphonooxypyruvate. 3-Phospho-D-glycerate + NAD+ <=> 3-Phosphonooxypyruvate + NADH + H+ (R01513, EC 1.1.1.95). Catalysed by D-3-phosphoglycerate dehydrogenase / 2-oxoglutarate reductase: DGo_CA2143.
- L-Serine <=> Pyruvate. L-Serine <=> Pyruvate + Ammonia (R00220, EC 4.3.1.17, 4.3.1.19). Catalysed by L-serine dehydratase: sdhB (DGo_CA2371), DGo_CA2372; threonine dehydratase: DGo_CA2414.
- L-Cystathionine <=> L-Homocysteine. L-Cystathionine + H2O <=> L-Homocysteine + Ammonia + Pyruvate (R01286, EC 4.4.1.13). Catalysed by cysteine-S-conjugate beta-lyase: DGo_CA1621.
- L-Homocysteine <=> L-Methionine. 5-Methyltetrahydrofolate + L-Homocysteine <=> Tetrahydrofolate + L-Methionine (R00946, EC 2.1.1.13). Catalysed by 5-methyltetrahydrofolate--homocysteine methyltransferase: metH (DGo_CA2126).
- 2-(2'-Methylthio)ethylmalic acid <=> 3-(2'-Methylthio)ethylmalic acid (R08620, EC 4.2.1.170). Catalysed by 3-isopropylmalate/(R)-2-methylmalate dehydratase large subunit: leuC.
- 2-Oxo-5-methylthiopentanoic acid <=> Homomethionine. 2-Oxo-5-methylthiopentanoic acid + L-Amino acid <=> Homomethionine + 2-Oxo acid (R08622, EC 2.6.1.-). Catalysed by branched-chain amino acid aminotransferase: ilvE.
- D-Glycerate <=> 2-Phospho-D-glycerate. D-Glycerate + ATP <=> 2-Phospho-D-glycerate + ADP (R08572, EC 2.7.1.165). Catalysed by glycerate 2-kinase: DGo_CA1302.
- 2-Phospho-D-glycerate <=> Phosphoenolpyruvate. 2-Phospho-D-glycerate <=> Phosphoenolpyruvate + H2O (R00658, EC 4.2.1.11). Catalysed by enolase 1/2/3: DGo_CA0003.
- 2-Phospho-D-glycerate <=> 3-Phospho-D-glycerate (R01518, EC 5.4.2.11, 5.4.2.12). Catalysed by 2,3-bisphosphoglycerate-dependent phosphoglycerate mutase: gpm (DGo_CA1071); 2,3-bisphosphoglycerate-independent phosphoglycerate mutase: bcpC (DGo_CA0246).
- Ammonia <=> L-Glutamine. L-Glutamine + H2O <=> L-Glutamate + Ammonia (R00256, EC 3.5.1.2, 6.3.5.5). Catalysed by carbamoyl-phosphate synthase large subunit: carB; carbamoyl-phosphate synthase small subunit: carA; phosphoribosylformylglycinamidine synthase subunit PurQ / glutaminase: purQ (DGo_CA2862).
- L-Proline <=> (S)-1-Pyrroline-5-carboxylate. L-Proline + NAD+ <=> (S)-1-Pyrroline-5-carboxylate + NADH + H+ (R01248, EC 1.5.1.2). Catalysed by pyrroline-5-carboxylate reductase: DGo_CA1863.
- L-Proline <=> (S)-1-Pyrroline-5-carboxylate. L-Proline + NADP+ <=> (S)-1-Pyrroline-5-carboxylate + NADPH + H+ (R01251, EC 1.5.1.2). Catalysed by pyrroline-5-carboxylate reductase: DGo_CA1863.
- L-Proline <=> (S)-1-Pyrroline-5-carboxylate. L-Proline + Quinone <=> (S)-1-Pyrroline-5-carboxylate + Hydroquinone (R01253, EC 1.5.5.2). Catalysed by proline dehydrogenase: putA (DGo_CA2363).
- ATP + Glycerol <=> ADP + sn-Glycerol 3-phosphate (R00847, EC 2.7.1.30). Catalysed by glycerol kinase: glpK (DGo_CA2317), DGo_PA0357.
- Links 1-Acylglycerol and Glycerol. 1-Acylglycerol + H2O <=> Glycerol + Fatty acid (R01351, EC 3.1.1.23). Catalysed by acylglycerol lipase: DGo_CA1242.
- Phosphatidylserine <=> Phosphatidylethanolamine. Phosphatidylserine <=> Phosphatidylethanolamine + CO2 (R02055, EC 4.1.1.65). Catalysed by phosphatidylserine decarboxylase: DGo_CA2096.
- Phosphatidate <=> CDP-diacylglycerol. CTP + Phosphatidate <=> Diphosphate + CDP-diacylglycerol (R01799, EC 2.7.7.41). Catalysed by phosphatidate cytidylyltransferase: cdsA (DGo_CA1843).
- Phosphatidate <=> 1-Acyl-sn-glycerol 3-phosphate. Phosphatidate + CoA <=> 1-Acyl-sn-glycerol 3-phosphate + Acyl-CoA (R02241, EC 2.3.1.51). Catalysed by 1-acyl-sn-glycerol-3-phosphate acyltransferase: DGo_CA2908.
- ADP <=> ATP. ATP + NDP <=> ADP + Nucleoside triphosphate (R00331, EC 2.7.4.6). Catalysed by nucleoside-diphosphate kinase: ndk (DGo_CA0408).
- L-Glutamate 5-semialdehyde <=> L-Glutamyl 5-phosphate. L-Glutamate 5-semialdehyde + Orthophosphate + NADP+ <=> L-Glutamyl 5-phosphate + NADPH + H+ (R03313, EC 1.2.1.41). Catalysed by glutamate-5-semialdehyde dehydrogenase: DGo_CA1769.
- N-Acetyl-L-glutamate 5-semialdehyde <=> N-Acetyl-L-glutamate 5-phosphate. N-Acetyl-L-glutamate 5-semialdehyde + Orthophosphate + NADP+ <=> N-Acetyl-L-glutamate 5-phosphate + NADPH + H+ (R03443, EC 1.2.1.38). Catalysed by N-acetyl-gamma-glutamyl-phosphate reductase: clpP (DGo_CA0282).
- sn-Glycerol 3-phosphate <=> Glycerone phosphate. sn-Glycerol 3-phosphate + NAD+ <=> Glycerone phosphate + NADH + H+ (R00842, EC 1.1.1.94). Catalysed by glycerol-3-phosphate dehydrogenase (NAD(P)+): DGo_CA0339.
- sn-Glycerol 3-phosphate <=> Glycerone phosphate. sn-Glycerol 3-phosphate + NADP+ <=> Glycerone phosphate + NADPH + H+ (R00844, EC 1.1.1.94). Catalysed by glycerol-3-phosphate dehydrogenase (NAD(P)+): DGo_CA0339.
- sn-Glycerol 3-phosphate <=> Glycerone phosphate. sn-Glycerol 3-phosphate + FAD <=> Glycerone phosphate + FADH2 (R00848, EC 1.1.5.3). Catalysed by glycerol-3-phosphate dehydrogenase: glpD (DGo_CA2318).
- sn-Glycerol 3-phosphate <=> 1-Acyl-sn-glycerol 3-phosphate. Acyl phosphate + sn-Glycerol 3-phosphate <=> 1-Acyl-sn-glycerol 3-phosphate + Orthophosphate (R12241, EC 2.3.1.275). Catalysed by acyl phosphate:glycerol-3-phosphate acyltransferase: DGo_CA0547, DGo_CA2448.
- D-Ribulose 5-phosphate <=> D-Xylulose 5-phosphate (R01529, EC 5.1.3.1). Catalysed by ribulose-phosphate 3-epimerase: DGo_CA1667.
- 2-Polyprenyl-6-methoxy-1,4-benzoquinone <=> 2-Polyprenyl-3-methyl-6-methoxy-1,4-benzoquinone. 2-Polyprenyl-6-methoxy-1,4-benzoquinone + S-Adenosyl-L-methionine <=> 2-Polyprenyl-3-methyl-6-methoxy-1,4-benzoquinone + S-Adenosyl-L-homocysteine (R08774). Catalysed by demethylmenaquinone methyltransferase / 2-methoxy-6-polyprenyl-1,4-benzoquinol methylase: ubiE.
- D-Fructose 6-phosphate <=> D-Fructose 1,6-bisphosphate. ATP + D-Fructose 6-phosphate <=> ADP + D-Fructose 1,6-bisphosphate (R00756, EC 2.7.1.11). Catalysed by 6-phosphofructokinase 1: pfkA (DGo_CA0828).
- D-Fructose 1,6-bisphosphate <=> Glycerone phosphate + D-Glyceraldehyde 3-phosphate (R01068, EC 4.1.2.13). Catalysed by fructose-bisphosphate aldolase, class II: fba (DGo_CA0429).
- D-Glyceraldehyde 3-phosphate <=> Glycerone phosphate (R01015, EC 5.3.1.1). Catalysed by triosephosphate isomerase (TIM): tpiA (DGo_CA1559).
- D-Glyceraldehyde 3-phosphate <=> 3-Phospho-D-glyceroyl phosphate. D-Glyceraldehyde 3-phosphate + Orthophosphate + NAD+ <=> 3-Phospho-D-glyceroyl phosphate + NADH + H+ (R01061, EC 1.2.1.12). Catalysed by glyceraldehyde 3-phosphate dehydrogenase (phosphorylating): gap (DGo_CA1561).
- D-Glyceraldehyde 3-phosphate + D-Fructose 6-phosphate <=> D-Erythrose 4-phosphate + D-Xylulose 5-phosphate. D-Fructose 6-phosphate + D-Glyceraldehyde 3-phosphate <=> D-Erythrose 4-phosphate + D-Xylulose 5-phosphate (R01067, EC 2.2.1.1). Catalysed by transketolase: tkt (DGo_CA2943), tktB (DGo_PA0355), tktA (DGo_PA0356).
- D-Glyceraldehyde 3-phosphate + Sedoheptulose 7-phosphate <=> D-Xylulose 5-phosphate + D-Ribose 5-phosphate. Sedoheptulose 7-phosphate + D-Glyceraldehyde 3-phosphate <=> D-Ribose 5-phosphate + D-Xylulose 5-phosphate (R01641, EC 2.2.1.1). Catalysed by transketolase: tkt, tktB, tktA.
- D-Ribose 5-phosphate <=> 5-Phospho-alpha-D-ribose 1-diphosphate. ATP + D-Ribose 5-phosphate <=> AMP + 5-Phospho-alpha-D-ribose 1-diphosphate (R01049, EC 2.7.6.1). Catalysed by ribose-phosphate pyrophosphokinase: DGo_CA0463.
- D-Ribose 5-phosphate <=> D-Ribulose 5-phosphate (R01056, EC 5.3.1.6). Catalysed by ribose 5-phosphate isomerase A: rpiA (DGo_CA1365).
- D-Glyceraldehyde 3-phosphate + Sedoheptulose 7-phosphate <=> D-Erythrose 4-phosphate + D-Fructose 6-phosphate. Sedoheptulose 7-phosphate + D-Glyceraldehyde 3-phosphate <=> D-Erythrose 4-phosphate + D-Fructose 6-phosphate (R08575, EC 2.2.1.2). Catalysed by transaldolase: DGo_CA1565.
- D-Fructose 6-phosphate <=> D-Fructose 1,6-bisphosphate. D-Fructose 1,6-bisphosphate + H2O <=> D-Fructose 6-phosphate + Orthophosphate (R00762, EC 3.1.3.11). Catalysed by fructose-1,6-bisphosphatase II: glpX (DGo_CA2599).
- L-2-Aminoadipate <=> 2-Oxoadipate. L-2-Aminoadipate + 2-Oxoglutarate <=> 2-Oxoadipate + L-Glutamate (R01939, EC 2.6.1.39). Catalysed by 2-aminoadipate transaminase: DGo_CA0430.
- 2-Oxoadipate <=> Glutaryl-CoA. 2-Oxoadipate + CoA + NAD+ <=> Glutaryl-CoA + CO2 + NADH + H+ (R01933, EC 1.2.1.-). Catalysed by dihydrolipoyl dehydrogenase: DGo_CA0210, lpdA; 2-oxoglutarate dehydrogenase E2 component (dihydrolipoamide succinyltransferase): sucB.
- Glutaryl-CoA <=> Crotonoyl-CoA. Glutaryl-CoA + Electron-transferring flavoprotein <=> Crotonoyl-CoA + Reduced electron-transferring flavoprotein + CO2 (R02488, EC 1.3.8.6). Catalysed by glutaryl-CoA dehydrogenase: DGo_CA0055, gcdH (DGo_CA1329).
- Indole <=> L-Tryptophan. L-Serine + Indole <=> L-Tryptophan + H2O (R00674, EC 4.2.1.20). Catalysed by tryptophan synthase alpha chain: trpA; tryptophan synthase beta chain: trpB.
- L-Arginine <=> Urea + L-Ornithine. L-Arginine + H2O <=> L-Ornithine + Urea (R00551, EC 3.5.3.1). Catalysed by arginase: DGo_CA0855.
- L-Arginine <=> Agmatine. L-Arginine <=> Agmatine + CO2 (R00566, EC 4.1.1.19). Catalysed by arginine decarboxylase: DGo_CA2848.
- Agmatine <=> Putrescine. Agmatine + H2O <=> Putrescine + Urea (R01157, EC 3.5.3.11). Catalysed by agmatinase: speB (DGo_CA0655).
- Agmatine <=> N-Carbamoylputrescine. Agmatine + H2O <=> N-Carbamoylputrescine + Ammonia (R01416, EC 3.5.3.12). Catalysed by agmatine deiminase: DGo_CA0028.
- Agmatine <=> N1-[(S)-3-amino-3-carboxypropyl]agmatine. N1-[(S)-3-amino-3-carboxypropyl]agmatine + NADP+ + H2O <=> Agmatine + L-Aspartate 4-semialdehyde + NADPH + H+ (R13291, EC 1.5.1.55). Catalysed by carboxyaminopropylagmatine dehydrogenase: DGo_CA1732.
- N1-[(S)-3-amino-3-carboxypropyl]agmatine <=> N1-(3-Aminopropyl)agmatine. N1-[(S)-3-amino-3-carboxypropyl]agmatine <=> N1-(3-Aminopropyl)agmatine + CO2 (R13284, EC 4.1.1.127). Catalysed by carboxyaminopropylagmatine decarboxylase: nspC (DGo_CA1737).
- Prephenate <=> 3-(4-Hydroxyphenyl)pyruvate. Prephenate + NAD+ <=> 3-(4-Hydroxyphenyl)pyruvate + CO2 + NADH + H+ (R01728, EC 1.3.1.12). Catalysed by prephenate dehydrogenase: tyrA (DGo_CA1543).
- Isocitrate <=> Oxalosuccinate. Isocitrate + NADP+ <=> Oxalosuccinate + NADPH + H+ (R01899, EC 1.1.1.42). Catalysed by isocitrate dehydrogenase: icd (DGo_CA1691).
- Oxalosuccinate <=> 2-Oxoglutarate. Oxalosuccinate <=> 2-Oxoglutarate + CO2 (R00268, EC 1.1.1.42). Catalysed by isocitrate dehydrogenase: icd.
- (S)-Malate <=> Fumarate. (S)-Malate <=> Fumarate + H2O (R01082, EC 4.2.1.2). Catalysed by fumarate hydratase, class II: fumC (DGo_CA0072).
- D-Glucose 1-phosphate <=> alpha-D-Glucose 6-phosphate (R00959, EC 5.4.2.2). Catalysed by phosphoglucomutase: DGo_CA2598.
- alpha-D-Glucose 6-phosphate <=> beta-D-Glucose 6-phosphate (R02739, EC 5.3.1.9). Catalysed by glucose-6-phosphate isomerase: pgi (DGo_CA2178).
- beta-D-Glucose 6-phosphate <=> D-Glucono-1,5-lactone 6-phosphate. beta-D-Glucose 6-phosphate + NADP+ <=> D-Glucono-1,5-lactone 6-phosphate + NADPH + H+ (R02736, EC 1.1.1.363, 1.1.1.49). Catalysed by glucose-6-phosphate 1-dehydrogenase: DGo_CA0458, zwf1 (DGo_PA0121).
- 6-Phospho-D-gluconate <=> D-Ribulose 5-phosphate. 6-Phospho-D-gluconate + NADP+ <=> D-Ribulose 5-phosphate + CO2 + NADPH + H+ (R01528, EC 1.1.1.44). Catalysed by 6-phosphogluconate dehydrogenase: gnd (DGo_CA0457), pgd (DGo_CA1777).
- 6-Phospho-D-gluconate <=> D-Ribulose 5-phosphate. 6-Phospho-D-gluconate + NAD+ <=> D-Ribulose 5-phosphate + CO2 + NADH + H+ (R10221, EC 1.1.1.343). Catalysed by 6-phosphogluconate dehydrogenase: gnd, pgd.
- beta-D-Glucose 6-phosphate <=> D-Glucono-1,5-lactone 6-phosphate. beta-D-Glucose 6-phosphate + NAD+ <=> D-Glucono-1,5-lactone 6-phosphate + NADH + H+ (R10907, EC 1.1.1.363). Catalysed by glucose-6-phosphate 1-dehydrogenase: DGo_CA0458, zwf1.
- alpha-D-Glucose 6-phosphate <=> beta-D-Fructose 6-phosphate (R02740, EC 5.3.1.9). Catalysed by glucose-6-phosphate isomerase: pgi.
- alpha-D-Glucose 6-phosphate <=> D-Fructose 6-phosphate (R13199, EC 5.3.1.9). Catalysed by glucose-6-phosphate isomerase: pgi.
- D-Glucose 1-phosphate <=> D-Glucose 6-phosphate (R08639, EC 5.4.2.2). Catalysed by phosphoglucomutase: DGo_CA2598.
- D-Glucose 6-phosphate <=> D-Glucose. ATP + D-Glucose <=> ADP + D-Glucose 6-phosphate (R00299, EC 2.7.1.2). Catalysed by glucokinase: DGo_CA2667.
- D-Glucono-1,5-lactone <=> D-Gluconic acid. D-Glucono-1,5-lactone + H2O <=> D-Gluconic acid (R01519, EC 3.1.1.17). Catalysed by gluconolactonase: DGo_CA0198.
- D-Gluconic acid <=> 6-Phospho-D-gluconate. ATP + D-Gluconic acid <=> ADP + 6-Phospho-D-gluconate (R01737, EC 2.7.1.12). Catalysed by gluconokinase: gntK (DGo_CA1664).
- D-Glucose 6-phosphate <=> D-Fructose 6-phosphate (R00771, EC 5.3.1.9). Catalysed by glucose-6-phosphate isomerase: pgi.
- 1D-myo-Inositol 3-phosphate <=> myo-Inositol. 1D-myo-Inositol 3-phosphate + H2O <=> myo-Inositol + Orthophosphate (R01187, EC 3.1.3.25). Catalysed by myo-inositol-1(or 4)-monophosphatase: suhB (DGo_CA1350), DGo_CA1644, suhB2 (DGo_PB0003).
- Starch <=> D-Glucose 1-phosphate. Starch + Orthophosphate <=> Amylose + D-Glucose 1-phosphate (R02111, EC 2.4.1.1). Catalysed by glycogen phosphorylase: DGo_CA1773; 4-alpha-glucanotransferase: DGo_CA1498.
- Starch <=> Maltose + Dextrin. Starch <=> Dextrin + Maltose (R02112, EC 3.2.1.1, 3.2.1.133). Catalysed by alpha-amylase: DGo_CA0782; cyclomaltodextrinase / maltogenic alpha-amylase / neopullulanase: DGo_CA1050; maltose alpha-D-glucosyltransferase / alpha-amylase: otsB (DGo_CA2600).
- Maltodextrin <=> Maltose. Maltodextrin + H2O <=> Maltose (R11262, EC 3.2.1.1, 3.2.1.133). Catalysed by alpha-amylase: DGo_CA0782; cyclomaltodextrinase / maltogenic alpha-amylase / neopullulanase: DGo_CA1050; maltose alpha-D-glucosyltransferase / alpha-amylase: otsB.
- L-Homoserine <=> O-Succinyl-L-homoserine. Succinyl-CoA + L-Homoserine <=> CoA + O-Succinyl-L-homoserine (R01777, EC 2.3.1.46). Catalysed by homoserine O-acetyltransferase/O-succinyltransferase: DGo_CA2300.
- Succinate <=> Succinyl-CoA. ATP + Succinate + CoA <=> ADP + Orthophosphate + Succinyl-CoA (R00405, EC 6.2.1.5). Catalysed by succinyl-CoA synthetase alpha subunit: DGo_CA1596; succinyl-CoA synthetase beta subunit: DGo_CA1597.
- Succinate <=> Fumarate. Quinone + Succinate <=> Hydroquinone + Fumarate (R02164, EC 1.3.5.1). Catalysed by succinate dehydrogenase flavoprotein subunit: sdhA (DGo_CA1392); succinate dehydrogenase iron-sulfur subunit: sdhB (DGo_CA1391); succinate dehydrogenase cytochrome b subunit: sdhD (DGo_CA1394); succinate dehydrogenase membrane anchor subunit: sdhC (DGo_CA1393).
- L-Threonine <=> Glycine. L-Threonine <=> Glycine + Acetaldehyde (R00751, EC 4.1.2.48). Catalysed by threonine aldolase: DGo_CA1129.
- L-Threonine <=> 2-Oxobutanoate. L-Threonine <=> 2-Oxobutanoate + Ammonia (R00996, EC 4.3.1.19). Catalysed by threonine dehydratase: DGo_CA2414.
- Aminofructose 6-phosphate <=> Iminoerythrose 4-phosphate. Aminofructose 6-phosphate + D-Ribose 5-phosphate <=> Iminoerythrose 4-phosphate + Sedoheptulose 7-phosphate (R06590, EC 2.2.1.1). Catalysed by transketolase: tkt, tktB, tktA.
- AMP <=> ADP. ATP + AMP <=> 2 ADP (R00127, EC 2.7.4.3). Catalysed by adenylate kinase: kad (DGo_CA2569).
- IMP <=> 1-(5'-Phosphoribosyl)-5-formamido-4-imidazolecarboxamide. IMP + H2O <=> 1-(5'-Phosphoribosyl)-5-formamido-4-imidazolecarboxamide (R01127, EC 3.5.4.10). Catalysed by phosphoribosylaminoimidazolecarboxamide formyltransferase / IMP cyclohydrolase: DGo_CA2298.
- IMP <=> Xanthosine 5'-phosphate. IMP + NAD+ + H2O <=> Xanthosine 5'-phosphate + NADH + H+ (R01130, EC 1.1.1.205). Catalysed by IMP dehydrogenase: DGo_CA2220.
- Xanthosine 5'-phosphate <=> Xanthine. Xanthosine 5'-phosphate + Diphosphate <=> Xanthine + 5-Phospho-alpha-D-ribose 1-diphosphate (R02142, EC 2.4.2.22, 2.4.2.8). Catalysed by hypoxanthine phosphoribosyltransferase: hpt (DGo_CA1823); xanthine phosphoribosyltransferase: xpt (DGo_CA0916).
- Xanthosine 5'-phosphate <=> Xanthosine. Xanthosine 5'-phosphate + H2O <=> Xanthosine + Orthophosphate (R02719, EC 3.1.3.5). Catalysed by 5'-nucleotidase: DGo_CA1774; 5'/3'-nucleotidase: surE (DGo_CA2925); 5'-nucleotidase / UDP-sugar diphosphatase: DGo_PA0058.
- Xanthosine <=> Xanthine. Xanthosine + Orthophosphate <=> Xanthine + alpha-D-Ribose 1-phosphate (R02297, EC 2.4.2.1). Catalysed by purine-nucleoside phosphorylase: deoD (DGo_CA1523).
- L-Asparagine <=> L-Aspartate. L-Asparagine + H2O <=> L-Aspartate + Ammonia (R00485, EC 3.5.1.1). Catalysed by L-asparaginase: ansB (DGo_CA2674).
- Sulfate <=> Adenylyl sulfate. ATP + Sulfate <=> Diphosphate + Adenylyl sulfate (R00529, EC 2.7.7.4). Catalysed by sulfate adenylyltransferase: sat (DGo_CA1715).
- (S)-Lactate <=> Pyruvate. (S)-Lactate + NAD+ <=> Pyruvate + NADH + H+ (R00703, EC 1.1.1.27). Catalysed by L-lactate dehydrogenase: DGo_CA0009.
- Ethanol <=> Acetaldehyde. Ethanol + NADP+ <=> Acetaldehyde + NADPH + H+ (R00746, EC 1.1.1.2). Catalysed by alcohol dehydrogenase (NADP+): adh (DGo_PB0043).
- Ethanol <=> Acetaldehyde. Ethanol + NAD+ <=> Acetaldehyde + NADH + H+ (R00754, EC 1.1.1.1). Catalysed by alcohol dehydrogenase, propanol-preferring: adh (DGo_CA2463).
- 5-Phosphoribosylamine <=> 5-Phospho-alpha-D-ribose 1-diphosphate. 5-Phosphoribosylamine + Diphosphate + L-Glutamate <=> L-Glutamine + 5-Phospho-alpha-D-ribose 1-diphosphate + H2O (R01072, EC 2.4.2.14). Catalysed by amidophosphoribosyltransferase: DGo_CA2865.
- L-Leucine <=> 4-Methyl-2-oxopentanoate. L-Leucine + H2O + NAD+ <=> 4-Methyl-2-oxopentanoate + Ammonia + NADH + H+ (R01088, EC 1.4.1.9). Catalysed by leucine dehydrogenase: DGo_CA2729.
- L-Leucine <=> 4-Methyl-2-oxopentanoate. L-Leucine + 2-Oxoglutarate <=> 4-Methyl-2-oxopentanoate + L-Glutamate (R01090, EC 2.6.1.42). Catalysed by branched-chain amino acid aminotransferase: ilvE.
- Butanoyl-CoA <=> Crotonoyl-CoA. Butanoyl-CoA + FAD <=> FADH2 + Crotonoyl-CoA (R01175, EC 1.3.8.7). Catalysed by acyl-CoA dehydrogenase: DGo_CA1454, DGo_PA0290.
- alpha-D-Glucose <=> beta-D-Glucose (R01602, EC 5.1.3.3). Catalysed by aldose 1-epimerase: DGo_CA2422, mro (DGo_PA0295).
- beta-D-Glucose <=> beta-D-Glucose 6-phosphate. ATP + beta-D-Glucose <=> ADP + beta-D-Glucose 6-phosphate (R01600, EC 2.7.1.2). Catalysed by glucokinase: DGo_CA2667.
- beta-D-Glucose <=> beta-D-Glucose 6-phosphate. Polyphosphate + beta-D-Glucose <=> Polyphosphate + beta-D-Glucose 6-phosphate (R02187, EC 2.7.1.63). Catalysed by polyphosphate glucokinase: ppgK (DGo_CA2347), DGo_PA0122.
- Apo-[acyl-carrier protein] <=> Acyl-carrier protein. CoA + Apo-[acyl-carrier protein] <=> Adenosine 3',5'-bisphosphate + Acyl-carrier protein (R01625, EC 2.7.8.7). Catalysed by holo-[acyl-carrier protein] synthase: acpS (DGo_CA0104).
- alpha-D-Glucose <=> alpha-D-Glucose 6-phosphate. ATP + alpha-D-Glucose <=> ADP + alpha-D-Glucose 6-phosphate (R01786, EC 2.7.1.2). Catalysed by glucokinase: DGo_CA2667.
- Homoisocitrate <=> 2-Oxoadipate. Homoisocitrate + NAD+ <=> 2-Oxoadipate + CO2 + NADH + H+ (R01934, EC 1.1.1.87). Catalysed by homoisocitrate dehydrogenase: DGo_CA1124.
- alpha-D-Glucose <=> alpha-D-Glucose 6-phosphate. Polyphosphate + alpha-D-Glucose <=> Polyphosphate + alpha-D-Glucose 6-phosphate (R02189, EC 2.7.1.63). Catalysed by polyphosphate glucokinase: ppgK, DGo_PA0122.
- Prunasin <=> Mandelonitrile. Prunasin + H2O <=> Mandelonitrile + D-Glucose (R02558, EC 3.2.1.21). Catalysed by beta-glucosidase: bglX, DGo_CA0768; beta-glucosidase: DGo_PA0281.
- (R,R)-Butane-2,3-diol <=> (R)-Acetoin. (R,R)-Butane-2,3-diol + NAD+ <=> (R)-Acetoin + NADH + H+ (R02946, EC 1.1.1.4). Catalysed by meso-butanediol dehydrogenase / (S,S)-butanediol dehydrogenase / diacetyl reductase: DGo_PA0363.
- Prunasin <=> Amygdalin. Prunasin + D-Glucose <=> Amygdalin + H2O (R02985, EC 3.2.1.21). Catalysed by beta-glucosidase: bglX, DGo_CA0768; beta-glucosidase: DGo_PA0281.
- (S)-3-Hydroxybutanoyl-CoA <=> Crotonoyl-CoA. (S)-3-Hydroxybutanoyl-CoA <=> Crotonoyl-CoA + H2O (R03026, EC 4.2.1.150). Catalysed by short-chain-enoyl-CoA hydratase: crt (DGo_CA0913).
- (S)-2-Methylbutanoyl-CoA <=> 2-Methylbut-2-enoyl-CoA. (S)-2-Methylbutanoyl-CoA + Acceptor <=> 2-Methylbut-2-enoyl-CoA + Reduced acceptor (R03172, EC 1.3.8.7). Catalysed by acyl-CoA dehydrogenase: DGo_CA1454, DGo_PA0290.
- Links (S)-2-Methylbutanoyl-CoA and CoA. (S)-2-Methylbutanoyl-CoA + Enzyme N6-(dihydrolipoyl)lysine <=> CoA + [Dihydrolipoyllysine-residue (2-methylpropanoyl)transferase] S-(2-methylbutanoyl)dihydrolipoyllysine (R03174, EC 2.3.1.168). Catalysed by 2-oxoisovalerate dehydrogenase E2 component (dihydrolipoyl transacylase): DGo_CA0088.
- (S,S)-Butane-2,3-diol <=> (S)-Acetoin. (S,S)-Butane-2,3-diol + NAD+ <=> (S)-Acetoin + NADH + H+ (R03707, EC 1.1.1.76). Catalysed by meso-butanediol dehydrogenase / (S,S)-butanediol dehydrogenase / diacetyl reductase: DGo_PA0363.
- 5-Phosphoribosylamine <=> 5'-Phosphoribosylglycinamide. ATP + 5-Phosphoribosylamine + Glycine <=> ADP + Orthophosphate + 5'-Phosphoribosylglycinamide (R04144, EC 6.3.4.13). Catalysed by phosphoribosylamine---glycine ligase: DGo_CA1550.
- 5'-Phosphoribosylglycinamide <=> 5'-Phosphoribosyl-N-formylglycinamide. 10-Formyltetrahydrofolate + 5'-Phosphoribosylglycinamide <=> Tetrahydrofolate + 5'-Phosphoribosyl-N-formylglycinamide (R04325, EC 2.1.2.2). Catalysed by phosphoribosylglycinamide formyltransferase 1: purN (DGo_CA0959).
- 5'-Phosphoribosyl-N-formylglycinamide <=> 2-(Formamido)-N1-(5'-phosphoribosyl)acetamidine. ATP + 5'-Phosphoribosyl-N-formylglycinamide + L-Glutamine + H2O <=> ADP + Orthophosphate + 2-(Formamido)-N1-(5'-phosphoribosyl)acetamidine + L-Glutamate (R04463, EC 6.3.5.3). Catalysed by phosphoribosylformylglycinamidine synthase subunit PurS: purS (DGo_CA2861); phosphoribosylformylglycinamidine synthase subunit PurQ / glutaminase: purQ; phosphoribosylformylglycinamidine synthase subunit PurL: purL (DGo_CA2864).
- 2-(Formamido)-N1-(5'-phosphoribosyl)acetamidine <=> Aminoimidazole ribotide. ATP + 2-(Formamido)-N1-(5'-phosphoribosyl)acetamidine <=> ADP + Orthophosphate + Aminoimidazole ribotide (R04208, EC 6.3.3.1). Catalysed by phosphoribosylformylglycinamidine cyclo-ligase: purM (DGo_CA2186).
- Aminoimidazole ribotide <=> 5-Carboxyamino-1-(5-phospho-D-ribosyl)imidazole. ATP + Aminoimidazole ribotide + HCO3- <=> ADP + Orthophosphate + 5-Carboxyamino-1-(5-phospho-D-ribosyl)imidazole (R07404, EC 6.3.4.18). Catalysed by 5-(carboxyamino)imidazole ribonucleotide synthase: purK (DGo_CA2678).
- 5-Carboxyamino-1-(5-phospho-D-ribosyl)imidazole <=> 1-(5-Phospho-D-ribosyl)-5-amino-4-imidazolecarboxylate (R07405, EC 5.4.99.18). Catalysed by 5-(carboxyamino)imidazole ribonucleotide mutase: purE (DGo_CA2679).
- 1-(5-Phospho-D-ribosyl)-5-amino-4-imidazolecarboxylate <=> 1-(5'-Phosphoribosyl)-5-amino-4-(N-succinocarboxamide)-imidazole. ATP + 1-(5-Phospho-D-ribosyl)-5-amino-4-imidazolecarboxylate + L-Aspartate <=> ADP + Orthophosphate + 1-(5'-Phosphoribosyl)-5-amino-4-(N-succinocarboxamide)-imidazole (R04591, EC 6.3.2.6). Catalysed by phosphoribosylaminoimidazole-succinocarboxamide synthase: purC (DGo_CA2860).
- 1-(5'-Phosphoribosyl)-5-amino-4-(N-succinocarboxamide)-imidazole <=> 1-(5'-Phosphoribosyl)-5-amino-4-imidazolecarboxamide. 1-(5'-Phosphoribosyl)-5-amino-4-(N-succinocarboxamide)-imidazole <=> Fumarate + 1-(5'-Phosphoribosyl)-5-amino-4-imidazolecarboxamide (R04559, EC 4.3.2.2). Catalysed by adenylosuccinate lyase: purB (DGo_CA1347).
- 1-(5'-Phosphoribosyl)-5-amino-4-imidazolecarboxamide <=> 1-(5'-Phosphoribosyl)-5-formamido-4-imidazolecarboxamide. 10-Formyltetrahydrofolate + 1-(5'-Phosphoribosyl)-5-amino-4-imidazolecarboxamide <=> Tetrahydrofolate + 1-(5'-Phosphoribosyl)-5-formamido-4-imidazolecarboxamide (R04560, EC 2.1.2.3). Catalysed by phosphoribosylaminoimidazolecarboxamide formyltransferase / IMP cyclohydrolase: DGo_CA2298.
- Homoisocitrate <=> (Z)-But-1-ene-1,2,4-tricarboxylate. Homoisocitrate <=> (Z)-But-1-ene-1,2,4-tricarboxylate + H2O (R04371, EC 4.2.1.114). Catalysed by methanogen homoaconitase large subunit: DGo_CA1306; methanogen homoaconitase small subunit: DGo_CA1308.
- 2-Octaprenyl-6-methoxy-1,4-benzoquinone <=> 2-Octaprenyl-3-methyl-6-methoxy-1,4-benzoquinone. 2-Octaprenyl-6-methoxy-1,4-benzoquinone + S-Adenosyl-L-methionine <=> 2-Octaprenyl-3-methyl-6-methoxy-1,4-benzoquinone + S-Adenosyl-L-homocysteine (R04990). Catalysed by demethylmenaquinone methyltransferase / 2-methoxy-6-polyprenyl-1,4-benzoquinol methylase: ubiE.
- meso-2,3-Butanediol <=> (R)-Acetoin. meso-2,3-Butanediol + NAD+ <=> (R)-Acetoin + NADH + H+ (R10505, EC 1.1.1.-). Catalysed by meso-butanediol dehydrogenase / (S,S)-butanediol dehydrogenase / diacetyl reductase: DGo_PA0363.
- D-Fructose <=> D-Fructose 6-phosphate. ATP + D-Fructose <=> ADP + D-Fructose 6-phosphate (R00760, EC 2.7.1.4). Catalysed by fructokinase: pfkB (DGo_CA1005).
- Sucrose <=> D-Fructose. Sucrose + H2O <=> D-Fructose + D-Glucose (R00801, EC 3.2.1.20). Catalysed by alpha-glucosidase: DGo_CA1180, DGo_CA1633.
- (S)-3-Methyl-2-oxopentanoic acid + Enzyme N6-(lipoyl)lysine <=> [Dihydrolipoyllysine-residue (2-methylpropanoyl)transferase] S-(2-methylbutanoyl)dihydrolipoyllysine + CO2 (R04225, EC 1.2.4.4). Catalysed by 2-oxoisovalerate dehydrogenase E1 component subunit alpha: DGo_CA0085; 2-oxoisovalerate dehydrogenase E1 component subunit beta: DGo_CA0086.
- Prephytoene diphosphate <=> all-trans-Phytoene + Diphosphate (R07270, EC 2.5.1.32). Catalysed by 15-cis-phytoene synthase: crtB.
- Enzyme N6-(dihydrolipoyl)lysine + NAD+ <=> Enzyme N6-(lipoyl)lysine + NADH + H+ (R07618, EC 1.8.1.4). Catalysed by dihydrolipoyl dehydrogenase: DGo_CA0210, lpdA.

Other genes on the map:
- nos (DGo_CA2502): Nitric oxide synthase oxygenase [K00491; EC 1.14.14.47]
- plsX (DGo_CA0864): Fatty acid/phospholipid synthesis protein plsX [K03621; EC 2.3.1.274]
- DGo_CA1379: Putative acetylglutamate kinase-like protein [K05828; EC 2.7.2.17, 2.7.2.19]
- argC (DGo_CA1602): N-acetyl-gamma-glutamyl-phosphate reductase [K05829; EC 1.2.1.103, 1.2.1.106]
- DGo_CA1721: Acetylornithine and succinylornithine aminotransferase [K05830; EC 2.6.1.118, 2.6.1.124]
- DGo_CA0035: Hydrolase, putative [K12251; EC 3.5.1.53]

Modules complete in this genome:
- Valine/isoleucine biosynthesis, pyruvate => valine / 2-oxobutanoate => isoleucine (M00019)
- Shikimate pathway, phosphoenolpyruvate + erythrose-4P => chorismate (M00022)
- Tryptophan biosynthesis, chorismate => tryptophan (M00023)
- C10-C20 isoprenoid biosynthesis, bacteria (M00364)
- Histidine biosynthesis, PRPP => histidine (M00026)
- Glyoxylate cycle (M00012)
- Pantothenate biosynthesis, valine/L-aspartate => pantothenate (M00119)
- Threonine biosynthesis, aspartate => homoserine => threonine (M00018)
- C5 isoprenoid biosynthesis, non-mevalonate pathway (M00096)
- Lycopene biosynthesis, geranylgeranyl-PP => lycopene (M00097)
- Trehalose biosynthesis, D-glucose-1P => trehalose (M00565)
- Leucine biosynthesis, 2-oxoisovalerate => 2-oxoisocaproate (M00432)
